Phenylalanine metabolism in an organism or community that the file does not name
Subsystem of Eubacterium_SEED_model (itsamit/BovineGut), a genome-scale metabolic model of an organism or community that the file does not name. It holds 4 reactions and 4 genes.
The model file names no subsystems; reactions are grouped by the subsystem or pathway that their identifiers have in BiGG, VMH, KEGG or MetaCyc, so a group may be only a fragment of its pathway.

1. 2 Hydroxy 6 oxonona 2 4 diene 1 9 dioate succinylhydrolase, EC 3.7.1.-, 3.7.1.14
   H2O + 2-Hydroxy-6-oxonona-2,4-diene-1,9-dioate → Succinate + H+ + Oxopent-4-enoate  (cytosol_0)
   Genes: fig|6666666.1032887.peg.2174

2. 2-hydroxy-6-ketononotrienedioate hydrolase, EC 3.7.1.-, 3.7.1.14
   H2O + 2-Hydroxy-6-ketononatrienedioate → H+ + Fumarate + Oxopent-4-enoate  (cytosol_0)
   Genes: fig|6666666.1032887.peg.2174

3. L-Phenylalanine:2-oxoglutarate aminotransferase, EC 2.6.1.1, 2.6.1.5, 2.6.1.57
   2-Oxoglutarate + L-Phenylalanine ⇌ L-Glutamate + Phenylpyruvate  (cytosol_0)
   Genes: fig|6666666.1032887.peg.4031 or (unknown gene and (fig|6666666.1032887.peg.1910 or fig|6666666.1032887.peg.3598))

4. L-Phenylalanine,tetrahydrobiopterin:oxygen oxidoreductase (4-hydroxylating), EC 1.14.16.1
   Tetrahydrobiopterin + O2 + L-Phenylalanine → Dihydrobiopterin + H2O + L-Tyrosine  (cytosol_0)

Genes: fig|6666666.1032887.peg.2174, fig|6666666.1032887.peg.4031, fig|6666666.1032887.peg.1910, fig|6666666.1032887.peg.3598